One subsystem of . (ModelSEED/MicrobiomeNotebooks), a genome-scale metabolic model of Amedibacillus dolichus DSM 3991: 4 reactions and 6 genes.
The model file names no subsystems; reactions are grouped by the subsystem or pathway that their identifiers have in BiGG, VMH, KEGG or MetaCyc, so a group may be only a fragment of its pathway.

1. ATP:glycerol 3-phosphotransferase, EC 2.7.1.30
   ATP + Glycerol => ADP + H+ + Glycerol-3-phosphate  (cytosol)
   Genes: OAGBLH_02995

2. Glycerol:NAD+ oxidoreductase, EC 1.1.1.-, 1.1.1.1, 1.1.1.21
   NAD + Glycerol <=> NADH + H+ + D-Glyceraldehyde  (cytosol)
   Genes: OAGBLH_06370 or OAGBLH_06605

3. D-Glyceraldehyde:NAD+ oxidoreductase, EC 1.2.1.3
   H2O + NAD + D-Glyceraldehyde => NADH + 2 H+ + Glycerate  (cytosol)
   Genes: OAGBLH_02280

4. ATP:glycerone phosphotransferase, EC 2.7.1.29
   ATP + Glycerone => ADP + H+ + Glycerone-phosphate  (cytosol)
   Genes: OAGBLH_06410 or OAGBLH_06405

Genes: OAGBLH_02995, OAGBLH_06370, OAGBLH_06605, OAGBLH_06410, OAGBLH_06405, OAGBLH_02280

Subsystem: Glycerolipid metabolism